One subsystem of ecModel_batch (SysBioChalmers/EnzymeConstrained_humanModels), a genome-scale metabolic model of Homo sapiens: 207 reactions and 14 genes (part 1 of 2).

1. (arm)
   CMP-N-acetylneuraminate + l2fn2m2masn => pmet_HMR_7335  (Golgi apparatus)
   Genes: ST3GAL4 or ST3GAL3

2. (No1)
   0.00047081 prot_Q11206 [extracellular] + pmet_HMR_7335 [Golgi apparatus] => CMP [Golgi apparatus] + H+ [Golgi apparatus] + keratan sulfate I biosynthesis, precursor 1 [Golgi apparatus]
   Genes: ST3GAL4

3. (arm)
   keratan sulfate I biosynthesis, precursor 1 + UDP-N-acetylglucosamine => pmet_HMR_7336  (Golgi apparatus)
   Genes: B3GNT2 or B4GAT1 or QTGAL

4. (No1)
   0.0015694 prot_Q9NY97 [extracellular] + pmet_HMR_7336 [Golgi apparatus] => H+ [Golgi apparatus] + keratan sulfate I biosynthesis, precursor 2 [Golgi apparatus] + UDP [Golgi apparatus]
   Genes: B3GNT2

5. (arm)
   keratan sulfate I biosynthesis, precursor 2 + UDP-galactose => pmet_HMR_7337  (Golgi apparatus)
   Genes: B4GALT1 or B4GALT2 or B4GALT5 or B4GALT3

6. (No1)
   5.4616e-08 prot_P15291 [extracellular] + pmet_HMR_7337 [Golgi apparatus] => H+ [Golgi apparatus] + keratan sulfate I biosynthesis, precursor 3 [Golgi apparatus] + UDP [Golgi apparatus]
   Genes: B4GALT1

7. (arm)
   keratan sulfate I biosynthesis, precursor 3 + UDP-N-acetylglucosamine => pmet_HMR_7338  (Golgi apparatus)
   Genes: B3GNT2 or B4GAT1 or QTGAL

8. (No1)
   0.0015694 prot_Q9NY97 [extracellular] + pmet_HMR_7338 [Golgi apparatus] => H+ [Golgi apparatus] + keratan sulfate I biosynthesis, precursor 4 [Golgi apparatus] + UDP [Golgi apparatus]
   Genes: B3GNT2

9. (No1)
   keratan sulfate I biosynthesis, precursor 4 [Golgi apparatus] + PAPS [Golgi apparatus] + 0.00053419 prot_Q9Y4C5 [extracellular] => H+ [Golgi apparatus] + keratan sulfate I biosynthesis, precursor 5 [Golgi apparatus] + PAP [Golgi apparatus]
   Genes: CHST2

10. (arm)
   keratan sulfate I biosynthesis, precursor 5 + UDP-galactose => pmet_HMR_7340  (Golgi apparatus)
   Genes: B4GALT1 or B4GALT2 or B4GALT5 or B4GALT3

11. (No1)
   5.4616e-08 prot_P15291 [extracellular] + pmet_HMR_7340 [Golgi apparatus] => H+ [Golgi apparatus] + keratan sulfate I biosynthesis, precursor 6 [Golgi apparatus] + UDP [Golgi apparatus]
   Genes: B4GALT1

12. (arm)
   keratan sulfate I biosynthesis, precursor 6 + UDP-N-acetylglucosamine => pmet_HMR_7341  (Golgi apparatus)
   Genes: B3GNT2 or B4GAT1 or QTGAL

13. (No1)
   0.0015694 prot_Q9NY97 [extracellular] + pmet_HMR_7341 [Golgi apparatus] => H+ [Golgi apparatus] + keratan sulfate I biosynthesis, precursor 7 [Golgi apparatus] + UDP [Golgi apparatus]
   Genes: B3GNT2

14. (No1)
   keratan sulfate I biosynthesis, precursor 7 [Golgi apparatus] + PAPS [Golgi apparatus] + 0.00053419 prot_Q9Y4C5 [extracellular] => H+ [Golgi apparatus] + keratan sulfate I biosynthesis, precursor 8 [Golgi apparatus] + PAP [Golgi apparatus]
   Genes: CHST2

15. (arm)
   keratan sulfate I biosynthesis, precursor 8 + UDP-galactose => pmet_HMR_7343  (Golgi apparatus)
   Genes: B4GALT1 or B4GALT2 or B4GALT5 or B4GALT3

16. (No1)
   5.4616e-08 prot_P15291 [extracellular] + pmet_HMR_7343 [Golgi apparatus] => H+ [Golgi apparatus] + keratan sulfate I biosynthesis, precursor 9 [Golgi apparatus] + UDP [Golgi apparatus]
   Genes: B4GALT1

17. (arm)
   keratan sulfate I biosynthesis, precursor 9 + UDP-N-acetylglucosamine => pmet_HMR_7344  (Golgi apparatus)
   Genes: B3GNT2 or B4GAT1 or QTGAL

18. (No1)
   0.0015694 prot_Q9NY97 [extracellular] + pmet_HMR_7344 [Golgi apparatus] => H+ [Golgi apparatus] + keratan sulfate I biosynthesis, precursor 10 [Golgi apparatus] + UDP [Golgi apparatus]
   Genes: B3GNT2

19. (No1)
   keratan sulfate I biosynthesis, precursor 10 [Golgi apparatus] + PAPS [Golgi apparatus] + 0.00053419 prot_Q9Y4C5 [extracellular] => H+ [Golgi apparatus] + keratan sulfate I biosynthesis, precursor 11 [Golgi apparatus] + PAP [Golgi apparatus]
   Genes: CHST2

20. (arm)
   keratan sulfate I biosynthesis, precursor 11 + UDP-galactose => pmet_HMR_7346  (Golgi apparatus)
   Genes: B4GALT1 or B4GALT2 or B4GALT5 or B4GALT3

21. (No1)
   5.4616e-08 prot_P15291 [extracellular] + pmet_HMR_7346 [Golgi apparatus] => H+ [Golgi apparatus] + keratan sulfate I biosynthesis, precursor 12 [Golgi apparatus] + UDP [Golgi apparatus]
   Genes: B4GALT1

22. (arm)
   keratan sulfate I biosynthesis, precursor 12 + UDP-N-acetylglucosamine => pmet_HMR_7347  (Golgi apparatus)
   Genes: B3GNT2 or B4GAT1 or QTGAL

23. (No1)
   0.0015694 prot_Q9NY97 [extracellular] + pmet_HMR_7347 [Golgi apparatus] => H+ [Golgi apparatus] + keratan sulfate I biosynthesis, precursor 13 [Golgi apparatus] + UDP [Golgi apparatus]
   Genes: B3GNT2

24. (No1)
   keratan sulfate I biosynthesis, precursor 13 [Golgi apparatus] + PAPS [Golgi apparatus] + 0.00053419 prot_Q9Y4C5 [extracellular] => H+ [Golgi apparatus] + keratan sulfate I biosynthesis, precursor 14 [Golgi apparatus] + PAP [Golgi apparatus]
   Genes: CHST2

25. (arm)
   keratan sulfate I biosynthesis, precursor 14 + UDP-galactose => pmet_HMR_7349  (Golgi apparatus)
   Genes: B4GALT1 or B4GALT2 or B4GALT5 or B4GALT3

26. (No1)
   5.4616e-08 prot_P15291 [extracellular] + pmet_HMR_7349 [Golgi apparatus] => H+ [Golgi apparatus] + keratan sulfate I biosynthesis, precursor 15 [Golgi apparatus] + UDP [Golgi apparatus]
   Genes: B4GALT1

27. (arm)
   keratan sulfate I biosynthesis, precursor 15 + UDP-N-acetylglucosamine => pmet_HMR_7350  (Golgi apparatus)
   Genes: B3GNT2 or B4GAT1 or QTGAL

28. (No1)
   0.0015694 prot_Q9NY97 [extracellular] + pmet_HMR_7350 [Golgi apparatus] => H+ [Golgi apparatus] + keratan sulfate I biosynthesis, precursor 16 [Golgi apparatus] + UDP [Golgi apparatus]
   Genes: B3GNT2

29. (No1)
   keratan sulfate I biosynthesis, precursor 16 [Golgi apparatus] + PAPS [Golgi apparatus] + 0.00053419 prot_Q9Y4C5 [extracellular] => H+ [Golgi apparatus] + keratan sulfate I biosynthesis, precursor 17 [Golgi apparatus] + PAP [Golgi apparatus]
   Genes: CHST2

30. (arm)
   keratan sulfate I biosynthesis, precursor 17 + UDP-galactose => pmet_HMR_7352  (Golgi apparatus)
   Genes: B4GALT1 or B4GALT2 or B4GALT5 or B4GALT3

31. (No1)
   5.4616e-08 prot_P15291 [extracellular] + pmet_HMR_7352 [Golgi apparatus] => H+ [Golgi apparatus] + keratan sulfate I biosynthesis, precursor 18 [Golgi apparatus] + UDP [Golgi apparatus]
   Genes: B4GALT1

32. (arm)
   keratan sulfate I biosynthesis, precursor 18 + UDP-N-acetylglucosamine => pmet_HMR_7353  (Golgi apparatus)
   Genes: B3GNT2 or B4GAT1 or QTGAL

33. (No1)
   0.0015694 prot_Q9NY97 [extracellular] + pmet_HMR_7353 [Golgi apparatus] => H+ [Golgi apparatus] + keratan sulfate I biosynthesis, precursor 19 [Golgi apparatus] + UDP [Golgi apparatus]
   Genes: B3GNT2

34. (No1)
   keratan sulfate I biosynthesis, precursor 19 [Golgi apparatus] + PAPS [Golgi apparatus] + 0.00053419 prot_Q9Y4C5 [extracellular] => H+ [Golgi apparatus] + keratan sulfate I biosynthesis, precursor 20 [Golgi apparatus] + PAP [Golgi apparatus]
   Genes: CHST2

35. (arm)
   keratan sulfate I biosynthesis, precursor 20 + UDP-galactose => pmet_HMR_7355  (Golgi apparatus)
   Genes: B4GALT1 or B4GALT2 or B4GALT5 or B4GALT3

36. (No1)
   5.4616e-08 prot_P15291 [extracellular] + pmet_HMR_7355 [Golgi apparatus] => H+ [Golgi apparatus] + keratan sulfate I biosynthesis, precursor 21 [Golgi apparatus] + UDP [Golgi apparatus]
   Genes: B4GALT1

37. (arm)
   keratan sulfate I biosynthesis, precursor 21 + UDP-N-acetylglucosamine => pmet_HMR_7356  (Golgi apparatus)
   Genes: B3GNT2 or B4GAT1 or QTGAL

38. (No1)
   0.0015694 prot_Q9NY97 [extracellular] + pmet_HMR_7356 [Golgi apparatus] => H+ [Golgi apparatus] + keratan sulfate I biosynthesis, precursor 22 [Golgi apparatus] + UDP [Golgi apparatus]
   Genes: B3GNT2

39. (No1)
   keratan sulfate I biosynthesis, precursor 22 [Golgi apparatus] + PAPS [Golgi apparatus] + 0.00053419 prot_Q9Y4C5 [extracellular] => H+ [Golgi apparatus] + keratan sulfate I biosynthesis, precursor 23 [Golgi apparatus] + PAP [Golgi apparatus]
   Genes: CHST2

40. (arm)
   keratan sulfate I biosynthesis, precursor 23 + UDP-galactose => pmet_HMR_7358  (Golgi apparatus)
   Genes: B4GALT1 or B4GALT2 or B4GALT5 or B4GALT3

41. (No1)
   5.4616e-08 prot_P15291 [extracellular] + pmet_HMR_7358 [Golgi apparatus] => H+ [Golgi apparatus] + keratan sulfate I biosynthesis, precursor 24 [Golgi apparatus] + UDP [Golgi apparatus]
   Genes: B4GALT1

42. (arm)
   keratan sulfate I biosynthesis, precursor 24 + UDP-N-acetylglucosamine => pmet_HMR_7359  (Golgi apparatus)
   Genes: B3GNT2 or B4GAT1 or QTGAL

43. (No1)
   0.0015694 prot_Q9NY97 [extracellular] + pmet_HMR_7359 [Golgi apparatus] => H+ [Golgi apparatus] + keratan sulfate I biosynthesis, precursor 25 [Golgi apparatus] + UDP [Golgi apparatus]
   Genes: B3GNT2

44. (No1)
   keratan sulfate I biosynthesis, precursor 25 [Golgi apparatus] + PAPS [Golgi apparatus] + 0.00053419 prot_Q9Y4C5 [extracellular] => H+ [Golgi apparatus] + keratan sulfate I biosynthesis, precursor 26 [Golgi apparatus] + PAP [Golgi apparatus]
   Genes: CHST2

45. (arm)
   keratan sulfate I biosynthesis, precursor 26 + UDP-galactose => pmet_HMR_7361  (Golgi apparatus)
   Genes: B4GALT1 or B4GALT2 or B4GALT5 or B4GALT3

46. (No1)
   5.4616e-08 prot_P15291 [extracellular] + pmet_HMR_7361 [Golgi apparatus] => H+ [Golgi apparatus] + keratan sulfate I biosynthesis, precursor 27 [Golgi apparatus] + UDP [Golgi apparatus]
   Genes: B4GALT1

47. (arm)
   keratan sulfate I biosynthesis, precursor 27 + UDP-N-acetylglucosamine => pmet_HMR_7362  (Golgi apparatus)
   Genes: B3GNT2 or B4GAT1 or QTGAL

48. (No1)
   0.0015694 prot_Q9NY97 [extracellular] + pmet_HMR_7362 [Golgi apparatus] => H+ [Golgi apparatus] + keratan sulfate I biosynthesis, precursor 28 [Golgi apparatus] + UDP [Golgi apparatus]
   Genes: B3GNT2

49. (No1)
   keratan sulfate I biosynthesis, precursor 28 [Golgi apparatus] + PAPS [Golgi apparatus] + 0.00053419 prot_Q9Y4C5 [extracellular] => H+ [Golgi apparatus] + keratan sulfate I biosynthesis, precursor 29 [Golgi apparatus] + PAP [Golgi apparatus]
   Genes: CHST2

50. (arm)
   keratan sulfate I biosynthesis, precursor 29 + UDP-galactose => pmet_HMR_7364  (Golgi apparatus)
   Genes: B4GALT1 or B4GALT2 or B4GALT5 or B4GALT3

51. (No1)
   5.4616e-08 prot_P15291 [extracellular] + pmet_HMR_7364 [Golgi apparatus] => H+ [Golgi apparatus] + keratan sulfate I biosynthesis, precursor 30 [Golgi apparatus] + UDP [Golgi apparatus]
   Genes: B4GALT1

52. (arm)
   keratan sulfate I biosynthesis, precursor 30 + UDP-N-acetylglucosamine => pmet_HMR_7365  (Golgi apparatus)
   Genes: B3GNT2 or B4GAT1 or QTGAL

53. (No1)
   0.0015694 prot_Q9NY97 [extracellular] + pmet_HMR_7365 [Golgi apparatus] => H+ [Golgi apparatus] + keratan sulfate I biosynthesis, precursor 31 [Golgi apparatus] + UDP [Golgi apparatus]
   Genes: B3GNT2

54. (No1)
   keratan sulfate I biosynthesis, precursor 31 [Golgi apparatus] + PAPS [Golgi apparatus] + 0.00053419 prot_Q9Y4C5 [extracellular] => H+ [Golgi apparatus] + keratan sulfate I biosynthesis, precursor 32 [Golgi apparatus] + PAP [Golgi apparatus]
   Genes: CHST2

55. (arm)
   keratan sulfate I biosynthesis, precursor 32 + UDP-galactose => pmet_HMR_7367  (Golgi apparatus)
   Genes: B4GALT1 or B4GALT2 or B4GALT5 or B4GALT3

56. (No1)
   5.4616e-08 prot_P15291 [extracellular] + pmet_HMR_7367 [Golgi apparatus] => H+ [Golgi apparatus] + keratan sulfate I biosynthesis, precursor 33 [Golgi apparatus] + UDP [Golgi apparatus]
   Genes: B4GALT1

57. (arm)
   keratan sulfate I biosynthesis, precursor 33 + UDP-N-acetylglucosamine => pmet_HMR_7368  (Golgi apparatus)
   Genes: B3GNT2 or B4GAT1 or QTGAL

58. (No1)
   0.0015694 prot_Q9NY97 [extracellular] + pmet_HMR_7368 [Golgi apparatus] => H+ [Golgi apparatus] + keratan sulfate I biosynthesis, precursor 34 [Golgi apparatus] + UDP [Golgi apparatus]
   Genes: B3GNT2

59. (No1)
   keratan sulfate I biosynthesis, precursor 34 [Golgi apparatus] + PAPS [Golgi apparatus] + 0.00053419 prot_Q9Y4C5 [extracellular] => H+ [Golgi apparatus] + keratan sulfate I biosynthesis, precursor 35 [Golgi apparatus] + PAP [Golgi apparatus]
   Genes: CHST2

60. (arm)
   keratan sulfate I biosynthesis, precursor 35 + UDP-galactose => pmet_HMR_7370  (Golgi apparatus)
   Genes: B4GALT1 or B4GALT2 or B4GALT5 or B4GALT3

61. (No1)
   5.4616e-08 prot_P15291 [extracellular] + pmet_HMR_7370 [Golgi apparatus] => H+ [Golgi apparatus] + keratan sulfate I biosynthesis, precursor 36 [Golgi apparatus] + UDP [Golgi apparatus]
   Genes: B4GALT1

62. (arm)
   keratan sulfate I biosynthesis, precursor 36 + PAPS => pmet_HMR_7371  (Golgi apparatus)
   Genes: CHST3 or CHST7

63. (No1)
   1.0769 prot_Q7LGC8 [extracellular] + pmet_HMR_7371 [Golgi apparatus] => H+ [Golgi apparatus] + keratan sulfate I [Golgi apparatus] + PAP [Golgi apparatus]
   Genes: CHST3

64. (No2)
   1.0769 prot_Q9NS84 [extracellular] + pmet_HMR_7371 [Golgi apparatus] => H+ [Golgi apparatus] + keratan sulfate I [Golgi apparatus] + PAP [Golgi apparatus]
   Genes: CHST7

65. (No2)
   5.4616e-08 prot_O60909 [extracellular] + pmet_HMR_7370 [Golgi apparatus] => H+ [Golgi apparatus] + keratan sulfate I biosynthesis, precursor 36 [Golgi apparatus] + UDP [Golgi apparatus]
   Genes: B4GALT2

66. (No3)
   5.4616e-08 prot_O43286 [extracellular] + pmet_HMR_7370 [Golgi apparatus] => H+ [Golgi apparatus] + keratan sulfate I biosynthesis, precursor 36 [Golgi apparatus] + UDP [Golgi apparatus]
   Genes: B4GALT5

67. (No4)
   5.4616e-08 prot_O60512 [extracellular] + pmet_HMR_7370 [Golgi apparatus] => H+ [Golgi apparatus] + keratan sulfate I biosynthesis, precursor 36 [Golgi apparatus] + UDP [Golgi apparatus]
   Genes: B4GALT3

68. (No2)
   0.00029869 prot_O43505 [extracellular] + pmet_HMR_7368 [Golgi apparatus] => H+ [Golgi apparatus] + keratan sulfate I biosynthesis, precursor 34 [Golgi apparatus] + UDP [Golgi apparatus]
   Genes: B4GAT1

69. (No3)
   0.00029869 prot_Q67FW5 [extracellular] + pmet_HMR_7368 [Golgi apparatus] => H+ [Golgi apparatus] + keratan sulfate I biosynthesis, precursor 34 [Golgi apparatus] + UDP [Golgi apparatus]
   Genes: QTGAL

70. (No2)
   5.4616e-08 prot_O60909 [extracellular] + pmet_HMR_7367 [Golgi apparatus] => H+ [Golgi apparatus] + keratan sulfate I biosynthesis, precursor 33 [Golgi apparatus] + UDP [Golgi apparatus]
   Genes: B4GALT2

71. (No3)
   5.4616e-08 prot_O43286 [extracellular] + pmet_HMR_7367 [Golgi apparatus] => H+ [Golgi apparatus] + keratan sulfate I biosynthesis, precursor 33 [Golgi apparatus] + UDP [Golgi apparatus]
   Genes: B4GALT5

72. (No4)
   5.4616e-08 prot_O60512 [extracellular] + pmet_HMR_7367 [Golgi apparatus] => H+ [Golgi apparatus] + keratan sulfate I biosynthesis, precursor 33 [Golgi apparatus] + UDP [Golgi apparatus]
   Genes: B4GALT3

73. (No2)
   0.00029869 prot_O43505 [extracellular] + pmet_HMR_7365 [Golgi apparatus] => H+ [Golgi apparatus] + keratan sulfate I biosynthesis, precursor 31 [Golgi apparatus] + UDP [Golgi apparatus]
   Genes: B4GAT1

74. (No3)
   0.00029869 prot_Q67FW5 [extracellular] + pmet_HMR_7365 [Golgi apparatus] => H+ [Golgi apparatus] + keratan sulfate I biosynthesis, precursor 31 [Golgi apparatus] + UDP [Golgi apparatus]
   Genes: QTGAL

75. (No2)
   5.4616e-08 prot_O60909 [extracellular] + pmet_HMR_7364 [Golgi apparatus] => H+ [Golgi apparatus] + keratan sulfate I biosynthesis, precursor 30 [Golgi apparatus] + UDP [Golgi apparatus]
   Genes: B4GALT2

76. (No3)
   5.4616e-08 prot_O43286 [extracellular] + pmet_HMR_7364 [Golgi apparatus] => H+ [Golgi apparatus] + keratan sulfate I biosynthesis, precursor 30 [Golgi apparatus] + UDP [Golgi apparatus]
   Genes: B4GALT5

77. (No4)
   5.4616e-08 prot_O60512 [extracellular] + pmet_HMR_7364 [Golgi apparatus] => H+ [Golgi apparatus] + keratan sulfate I biosynthesis, precursor 30 [Golgi apparatus] + UDP [Golgi apparatus]
   Genes: B4GALT3

78. (No2)
   0.00029869 prot_O43505 [extracellular] + pmet_HMR_7362 [Golgi apparatus] => H+ [Golgi apparatus] + keratan sulfate I biosynthesis, precursor 28 [Golgi apparatus] + UDP [Golgi apparatus]
   Genes: B4GAT1

79. (No3)
   0.00029869 prot_Q67FW5 [extracellular] + pmet_HMR_7362 [Golgi apparatus] => H+ [Golgi apparatus] + keratan sulfate I biosynthesis, precursor 28 [Golgi apparatus] + UDP [Golgi apparatus]
   Genes: QTGAL

80. (No2)
   5.4616e-08 prot_O60909 [extracellular] + pmet_HMR_7361 [Golgi apparatus] => H+ [Golgi apparatus] + keratan sulfate I biosynthesis, precursor 27 [Golgi apparatus] + UDP [Golgi apparatus]
   Genes: B4GALT2

81. (No3)
   5.4616e-08 prot_O43286 [extracellular] + pmet_HMR_7361 [Golgi apparatus] => H+ [Golgi apparatus] + keratan sulfate I biosynthesis, precursor 27 [Golgi apparatus] + UDP [Golgi apparatus]
   Genes: B4GALT5

82. (No4)
   5.4616e-08 prot_O60512 [extracellular] + pmet_HMR_7361 [Golgi apparatus] => H+ [Golgi apparatus] + keratan sulfate I biosynthesis, precursor 27 [Golgi apparatus] + UDP [Golgi apparatus]
   Genes: B4GALT3

83. (No2)
   0.00029869 prot_O43505 [extracellular] + pmet_HMR_7359 [Golgi apparatus] => H+ [Golgi apparatus] + keratan sulfate I biosynthesis, precursor 25 [Golgi apparatus] + UDP [Golgi apparatus]
   Genes: B4GAT1

84. (No3)
   0.00029869 prot_Q67FW5 [extracellular] + pmet_HMR_7359 [Golgi apparatus] => H+ [Golgi apparatus] + keratan sulfate I biosynthesis, precursor 25 [Golgi apparatus] + UDP [Golgi apparatus]
   Genes: QTGAL

85. (No2)
   5.4616e-08 prot_O60909 [extracellular] + pmet_HMR_7358 [Golgi apparatus] => H+ [Golgi apparatus] + keratan sulfate I biosynthesis, precursor 24 [Golgi apparatus] + UDP [Golgi apparatus]
   Genes: B4GALT2

86. (No3)
   5.4616e-08 prot_O43286 [extracellular] + pmet_HMR_7358 [Golgi apparatus] => H+ [Golgi apparatus] + keratan sulfate I biosynthesis, precursor 24 [Golgi apparatus] + UDP [Golgi apparatus]
   Genes: B4GALT5

87. (No4)
   5.4616e-08 prot_O60512 [extracellular] + pmet_HMR_7358 [Golgi apparatus] => H+ [Golgi apparatus] + keratan sulfate I biosynthesis, precursor 24 [Golgi apparatus] + UDP [Golgi apparatus]
   Genes: B4GALT3

88. (No2)
   0.00029869 prot_O43505 [extracellular] + pmet_HMR_7356 [Golgi apparatus] => H+ [Golgi apparatus] + keratan sulfate I biosynthesis, precursor 22 [Golgi apparatus] + UDP [Golgi apparatus]
   Genes: B4GAT1

89. (No3)
   0.00029869 prot_Q67FW5 [extracellular] + pmet_HMR_7356 [Golgi apparatus] => H+ [Golgi apparatus] + keratan sulfate I biosynthesis, precursor 22 [Golgi apparatus] + UDP [Golgi apparatus]
   Genes: QTGAL

90. (No2)
   5.4616e-08 prot_O60909 [extracellular] + pmet_HMR_7355 [Golgi apparatus] => H+ [Golgi apparatus] + keratan sulfate I biosynthesis, precursor 21 [Golgi apparatus] + UDP [Golgi apparatus]
   Genes: B4GALT2

91. (No3)
   5.4616e-08 prot_O43286 [extracellular] + pmet_HMR_7355 [Golgi apparatus] => H+ [Golgi apparatus] + keratan sulfate I biosynthesis, precursor 21 [Golgi apparatus] + UDP [Golgi apparatus]
   Genes: B4GALT5

92. (No4)
   5.4616e-08 prot_O60512 [extracellular] + pmet_HMR_7355 [Golgi apparatus] => H+ [Golgi apparatus] + keratan sulfate I biosynthesis, precursor 21 [Golgi apparatus] + UDP [Golgi apparatus]
   Genes: B4GALT3

93. (No2)
   0.00029869 prot_O43505 [extracellular] + pmet_HMR_7353 [Golgi apparatus] => H+ [Golgi apparatus] + keratan sulfate I biosynthesis, precursor 19 [Golgi apparatus] + UDP [Golgi apparatus]
   Genes: B4GAT1

94. (No3)
   0.00029869 prot_Q67FW5 [extracellular] + pmet_HMR_7353 [Golgi apparatus] => H+ [Golgi apparatus] + keratan sulfate I biosynthesis, precursor 19 [Golgi apparatus] + UDP [Golgi apparatus]
   Genes: QTGAL

95. (No2)
   5.4616e-08 prot_O60909 [extracellular] + pmet_HMR_7352 [Golgi apparatus] => H+ [Golgi apparatus] + keratan sulfate I biosynthesis, precursor 18 [Golgi apparatus] + UDP [Golgi apparatus]
   Genes: B4GALT2

96. (No3)
   5.4616e-08 prot_O43286 [extracellular] + pmet_HMR_7352 [Golgi apparatus] => H+ [Golgi apparatus] + keratan sulfate I biosynthesis, precursor 18 [Golgi apparatus] + UDP [Golgi apparatus]
   Genes: B4GALT5

97. (No4)
   5.4616e-08 prot_O60512 [extracellular] + pmet_HMR_7352 [Golgi apparatus] => H+ [Golgi apparatus] + keratan sulfate I biosynthesis, precursor 18 [Golgi apparatus] + UDP [Golgi apparatus]
   Genes: B4GALT3

98. (No2)
   0.00029869 prot_O43505 [extracellular] + pmet_HMR_7350 [Golgi apparatus] => H+ [Golgi apparatus] + keratan sulfate I biosynthesis, precursor 16 [Golgi apparatus] + UDP [Golgi apparatus]
   Genes: B4GAT1

99. (No3)
   0.00029869 prot_Q67FW5 [extracellular] + pmet_HMR_7350 [Golgi apparatus] => H+ [Golgi apparatus] + keratan sulfate I biosynthesis, precursor 16 [Golgi apparatus] + UDP [Golgi apparatus]
   Genes: QTGAL

100. (No2)
   5.4616e-08 prot_O60909 [extracellular] + pmet_HMR_7349 [Golgi apparatus] => H+ [Golgi apparatus] + keratan sulfate I biosynthesis, precursor 15 [Golgi apparatus] + UDP [Golgi apparatus]
   Genes: B4GALT2

101. (No3)
   5.4616e-08 prot_O43286 [extracellular] + pmet_HMR_7349 [Golgi apparatus] => H+ [Golgi apparatus] + keratan sulfate I biosynthesis, precursor 15 [Golgi apparatus] + UDP [Golgi apparatus]
   Genes: B4GALT5

102. (No4)
   5.4616e-08 prot_O60512 [extracellular] + pmet_HMR_7349 [Golgi apparatus] => H+ [Golgi apparatus] + keratan sulfate I biosynthesis, precursor 15 [Golgi apparatus] + UDP [Golgi apparatus]
   Genes: B4GALT3

103. (No2)
   0.00029869 prot_O43505 [extracellular] + pmet_HMR_7347 [Golgi apparatus] => H+ [Golgi apparatus] + keratan sulfate I biosynthesis, precursor 13 [Golgi apparatus] + UDP [Golgi apparatus]
   Genes: B4GAT1

104. (No3)
   0.00029869 prot_Q67FW5 [extracellular] + pmet_HMR_7347 [Golgi apparatus] => H+ [Golgi apparatus] + keratan sulfate I biosynthesis, precursor 13 [Golgi apparatus] + UDP [Golgi apparatus]
   Genes: QTGAL

105. (No2)
   5.4616e-08 prot_O60909 [extracellular] + pmet_HMR_7346 [Golgi apparatus] => H+ [Golgi apparatus] + keratan sulfate I biosynthesis, precursor 12 [Golgi apparatus] + UDP [Golgi apparatus]
   Genes: B4GALT2

106. (No3)
   5.4616e-08 prot_O43286 [extracellular] + pmet_HMR_7346 [Golgi apparatus] => H+ [Golgi apparatus] + keratan sulfate I biosynthesis, precursor 12 [Golgi apparatus] + UDP [Golgi apparatus]
   Genes: B4GALT5

Subsystem: Keratan sulfate biosynthesis